ModelinRefCondition_acald (SystemsBioinformatics/cbmpy), a genome-scale metabolic model of an organism or community that the file does not name: subsystems with one or two reactions
The model file names no subsystems; reactions are grouped by the subsystem or pathway that their identifiers have in BiGG, VMH, KEGG or MetaCyc, so a group may be only a fragment of its pathway.

- ATP + Ammonium + UTP => ADP + 2 H+ + Phosphate + CTP in the cytosol. CTP synthase (NH3) (EC 6.3.4.2), no gene assigned.
Subsystem: Nucleotide Metabolism

- Undecaprenyl-diphospho-N-acetylmuramoyl-(N-acetylglucosamine)-L-ala-D-glu-meso-2,6-diaminopimeloyl-D-ala-D-ala => H+ + Peptidoglycan subunit of Synechocystis sp. PCC8603 + Undecaprenyl diphosphate in the cytosol. Peptidoglycan subunit synthesis Synechocystis sp. PCC6803, no gene assigned.
- Peptidoglycan subunit of Synechocystis sp. PCC8603 [cytosol] => Peptidoglycan subunit of Synechocystis sp. PCC8603 [periplasm]. Flypase, no gene assigned.
Subsystem: Peptidoglycan biosynthesis

- O2 + Pyridoxine <=> Hydrogen peroxide + Pyridoxal in the cytosol. pyridoxine oxidase (EC 1.1.3.12, 1.4.3.5), no gene assigned.
- O2 + Pyridoxine 5'-phosphate <=> Hydrogen peroxide + Pyridoxal 5'-phosphate in the cytosol. pyridoxine 5'-phosphate oxidase, no gene assigned.
Subsystem: Vitamin B6 metabolism

- H2O + Nicotinamide adenine dinucleotide phosphate + Succinic semialdehyde <=> 2 H+ + Nicotinamide adenine dinucleotide phosphate - reduced + Succinate in the cytosol. succinate-semialdehyde dehydrogenase (NADP) reversible, no gene assigned.
- CO2 + H2O <=> H+ + Bicarbonate in the cytosol. HCO3 equilibration reaction (EC 4.2.1.1), no gene assigned.
Subsystem: Butanoate metabolism

- ATP + (R)-Glycerate => ADP + H+ + 3-Phospho-D-glycerate in the cytosol. glycerate kinase (EC 2.7.1.31), no gene assigned.
- H+ + 2 Glyoxylate => CO2 + 2-Hydroxy-3-oxopropanoate in the cytosol. glyoxalate carboligase (EC 4.1.1.47), no gene assigned.
Subsystem: Glyoxylate Metabolism

- H2O + S-Adenosyl-L-methionine + Precorrin 5 => H+ + Acetate + S-Adenosyl-L-homocysteine + Precorrin 6A in the cytosol. Precorrin 5 <=> Precorrin 6X (EC 2.1.1.152), no gene assigned.
- H+ + Precorrin 8 => Hydrogenobyrinate in the cytosol. precorrin-8X methylmutase (EC 5.4.99.61), no gene assigned.
Subsystem: Cofactor biosynthesis: Vitamin B12

- 2-Amino-4-hydroxy-6-(erythro-1,2,3-trihydroxypropyl)dihydropteridine triphosphate => Inorganic triphosphate + 6-Pyruvoyl-5,6,7,8-tetrahydropterin in the cytosol. 6-pyruvoyltetrahydropterin synthase (EC 4.2.3.12), no gene assigned.
Subsystem: Tetrahydrobiopterin

- 2 Hydrogen peroxide => O2 + 2 H2O in the cytosol. catalase (EC 1.11.1.21, 1.11.1.6), no gene assigned.
Subsystem: ROS Detoxification

- 5 H+ + 3 O2 + 3 Nicotinamide adenine dinucleotide phosphate - reduced + Protoheme => 3 H2O + 3 Nicotinamide adenine dinucleotide phosphate + Biliverdin + Fe2+ + Carbon monoxide in the cytosol. Heme oxygenase 1 (EC 1.14.99.3), no gene assigned.
- H+ + Nicotinamide adenine dinucleotide phosphate - reduced + Biliverdin => Nicotinamide adenine dinucleotide phosphate + Bilirubin in the cytosol. Nad(p)h biliverdin reductase (EC 1.3.1.24), no gene assigned.
Subsystem: Heme Degradation

- H+ + Nicotinamide adenine dinucleotide phosphate - reduced + Acetoacetyl-CoA => Nicotinamide adenine dinucleotide phosphate + (R)-3-Hydroxybutyryl-CoA in the cytosol. acetoacetyl CoA reductase (EC 1.1.1.36), no gene assigned.
- (R)-3-Hydroxybutyryl-CoA + Growing PHB granule => Coenzyme A + PHB granule in the cytosol. PHB synthetasa, no gene assigned.
Subsystem: PHB byosynthesis

- ATP + Diphosphate <=> ADP + Inorganic triphosphate in the cytosol. polyphosphate kinase, no gene assigned.
Subsystem: Respiration

- O2 + D-Ribulose 1,5-bisphosphate => 2 H+ + 3-Phospho-D-glycerate + 2-Phosphoglycolate in the cytosol. Ribulose-bisphosphate carboxylase (EC 1.13.11, 4.1.1.39), no gene assigned.
Subsystem: Carbon fixation

- Nicotinamide adenine dinucleotide + Dihydrolipoamide <=> H+ + Nicotinamide adenine dinucleotide - reduced + Lipoamide in the cytosol. Pyruvate dehydrogenase (dihydrolipoamide dehydrogenase) reversible (EC 1.8.1, 1.8.1.4), no gene assigned.
Subsystem: TCA cycle

- Nicotinamide adenine dinucleotide + H2O + L-Glutamate 5-semialdehyde => 2 H+ + Nicotinamide adenine dinucleotide - reduced + L-Glutamate in the cytosol. puta3 (EC 1.2.1.88, 1.5.1.12), no gene assigned.
Subsystem: Amino Acid Metabolism

- 8 H+ + 6 Reduced ferredoxin + Sulfite => 3 H2O + 6 Oxidized ferredoxin + Hydrogen sulfide in the cytosol. ferredoxin-sulfite reductase (EC 1.8.7.1), no gene assigned.
Subsystem: Sulfur Cysteine and methionine metabolism

- ATP + dIDP <=> ADP + dITP in the cytosol. nucleoside-diphosphate kinase (ATP_dIDP) (EC 2.7.4.6), no gene assigned.
- ATP + H+ + Sulfate => Diphosphate + Adenosine 5'-phosphosulfate in the cytosol. sulfate adenylyltransferase (EC 2.7.7.4), no gene assigned.
Subsystem: Nucleotides

- 2 H2O + Cyanophycin (multi-Larginyl-poli [L--aspartic acid]) polimer (n+2) => L-Aspartate + L-Arginine + Cyanophycin (multi-Larginyl-poli [L--aspartic acid]) polimer (n) in the cytosol. Cyanophycinase, no gene assigned.
- 2 ATP + L-Aspartate + L-Arginine + Cyanophycin (multi-Larginyl-poli [L--aspartic acid]) polimer (n) => 2 ADP + 2 H+ + 2 Phosphate + Cyanophycin (multi-Larginyl-poli [L--aspartic acid]) polimer (n+2) in the cytosol. Cyanophycin sinthetase, no gene assigned.
Subsystem: cyanophycin metabolism

- Flavin adenine dinucleotide oxidized [cytosol] + Glycerol 3-phosphate [cytosol] => Dihydroxyacetone phosphate [cytosol] + FADH2 [extracellular space]. glycerol-3-phosphate dehydrogenase (FAD) (EC 1.1.5.3, 1.1.99.5), no gene assigned.
- CO2 + H2O + D-Ribulose 1,5-bisphosphate => 2 H+ + 2 3-Phospho-D-glycerate in the cytosol. ribulose-bisphosphate carboxylase (EC 4.1.1.39), no gene assigned.
Subsystem: Central Metabolism

- Squalene => Diploptene in the cytosol. squalene mutase (cyclizing) (EC 5.4.99.17), no gene assigned.
- H2O + Squalene => Diplopterol in the cytosol. squalene mutase (cyclizing) (EC 4.2.1.129), no gene assigned.
Subsystem: Steroid biosynthesis

- ATP + IDP <=> ADP + ITP in the cytosol. nucleoside-diphosphate kinase (ATP_IDP) (EC 2.7.4.6), no gene assigned.
- Diphosphate + 5-Amino-1-(5-Phospho-D-ribosyl)imidazole-4-carboxamide <=> 5-Phospho-alpha-D-ribose 1-diphosphate + C04051 in the cytosol. adenine phosphoribosyltransferase (EC 2.4.2.7), no gene assigned.
Subsystem: Purine metabolism

- H+ + Nicotinamide adenine dinucleotide phosphate - reduced + 2 Farnesyl diphosphate => Nicotinamide adenine dinucleotide phosphate + 2 Diphosphate + Squalene in the cytosol. Squalene synthase (EC 2.5.1.21), no gene assigned.
Subsystem: Sterol Metabolism

- Nicotinamide adenine dinucleotide + H2O + beta-Aminopropion aldehyde => 2 H+ + Nicotinamide adenine dinucleotide - reduced + beta-Alanine in the cytosol. beta-Aminopropion aldehyde_NAD+ oxidoreductase, no gene assigned.
Subsystem: beta-Alanine metabolism

- 0.5 O2 + 2 H2O + Ammonium + Pyridoxal <=> 2 Hydrogen peroxide + Pyridoxamine in the cytosol. pyridoxal oxidase (EC 1.4.3.5), no gene assigned.
Subsystem: Pyridoxine Metabolism

- H+ + 5-Phospho-alpha-D-ribose 1-diphosphate + Nicotinamide => Diphosphate + NMN in the cytosol. NMN synthetase (EC 2.4.2.12), no gene assigned.
- ATP + H2O + L-Glutamine + Deamino-NAD+ => H+ + Nicotinamide adenine dinucleotide + Diphosphate + L-Glutamate + AMP in the cytosol. NAD synthase (glutamine-hydrolysing) (EC 6.3.5.1), no gene assigned.
Subsystem: NAD Metabolism

- H+ + Phosphoenolpyruvate + IDP => Pyruvate + ITP in the cytosol. pyruvate kinase(5) (EC 2.7.1.40), no gene assigned.
- H+ + H2O + CTP => Ammonium + UTP in the cytosol. dCTP deaminase (EC 3.5.4.13), no gene assigned.
Subsystem: Pyrimidine metabolism

- H+ + Nicotinamide adenine dinucleotide phosphate - reduced <=> Nicotinamide adenine dinucleotide phosphate + H2 in the cytosol. Bidirectional [NiFe] Hydrogenase (EC 1.12.1.3, 1.12.1.5), no gene assigned.
Subsystem: Hydrogen production

- H+ + Pyruvate + Lipoamide => CO2 + S-Acetyldihydrolipoamide in the cytosol. pyruvate dehydrogenase (lipoamide) (EC 1.2.4.1), no gene assigned.
- Coenzyme A + S-Acetyldihydrolipoamide <=> Acetyl-CoA + Dihydrolipoamide in the cytosol. pyruvate dehydrogenase (dihydrolipoamide) reversible (EC 2.3.1.12, 2.3.1.168), no gene assigned.
Subsystem: Gluconeogenesis

- ATP + L-Aspartate => ADP + 4-Phospho-L-aspartate in the cytosol. aspartate kinase, irreversible, no gene assigned.
- Nicotinamide adenine dinucleotide + L-Homoserine <=> H+ + Nicotinamide adenine dinucleotide - reduced + L-Aspartate 4-semialdehyde in the cytosol. homoserine dehydrogenase (NADH), no gene assigned.
Subsystem: Glycine, serine, alanine, and threonine metabolism

- Farnesyl diphosphate + 7 Isopentenyl diphosphate => 7 Diphosphate + all trans Decaprenyl diphosphate in the cytosol. decaprenyl synthase (EC 2.5.1.91), no gene assigned.
- Isopentenyl diphosphate + all trans Decaprenyl diphosphate => Diphosphate + Undecaprenyl diphosphate in the cytosol. undecaprenyl-diphosphate synthase, no gene assigned.
Subsystem: Polyprenyl Metabolism

- O2 + Phenylpyruvate => CO2 + 2-Hydroxyphenylacetate in the cytosol. Phenylpyruvate_oxygen oxidoreductase (hydroxylating,decarboxylating) (EC 1.13.11.27), no gene assigned.
Subsystem: Phenylalanine metabolism

- Bicarbonate [extracellular space] <=> Bicarbonate [periplasm]. Bicarbonate transport via diffusion (extracellular to periplasm), no gene assigned.
Subsystem: Transport, Outer Membrane

- D-Fructose 6-phosphate + UDPglucose => H+ + UDP + Sucrose 6-phosphate in the cytosol. sucrose phosphate synthase (EC 2.4.1.14), no gene assigned.
- H2O + Sucrose 6-phosphate => Phosphate + Sucrose in the cytosol. sucrose-phosphate phosphatase (EC 3.1.3.24), no gene assigned.
Subsystem: Glycogen and sucrose metabolism

- H+ + 3,4-Dihydroxymandelaldehyde + Nicotinamide adenine dinucleotide - reduced <=> 3,4-Dihydroxyphenylethyleneglycol + Nicotinamide adenine dinucleotide in the cytosol. 3,4-Dihydroxyphenylethyleneglycol_NAD+ oxidoreductase (EC 1.1.1.1), no gene assigned.
- 3-(4-Hydroxyphenyl)pyruvate + O2 => CO2 + Homogentisate in the cytosol. 4-Hydroxyphenylpyruvate_oxygen oxidoreductase (EC 1.13.11.27), no gene assigned.
Subsystem: Tyrosine metabolism

- Farnesyl diphosphate + Isopentenyl diphosphate => Diphosphate + Geranylgeranyl diphosphate in the cytosol. farnesyltranstransferase (EC 2.5.1.29), no gene assigned.
Subsystem: Cholesterol metabolism

- Oxidized ferredoxin + L-Cysteine + L-Tyrosine + 1-deoxy-D-xylulose => H+ + CO2 + H2O + Pyruvate + Ammonium + Reduced ferredoxin + 4-Hydroxy-benzyl alcohol + 4-Methyl-5-(2-hydroxyethyl)-thiazole in the cytosol. thiazole synthesis from xylulose, no gene assigned.
Subsystem: Thiamin Biosynthesis

- 2 H+ + 5-amino-1-(5-phospho-D-ribosyl)imidazole => Phosphate + 4-Amino-5-hydroxymethyl-2-methylpyrimidine + Glycolaldehyde in the cytosol. 4-amino-5-hydroxymethyl-2-methylpyrimidine synthetase, no gene assigned.
Subsystem: Thiamine metabolism

- ATP + L-Cysteine + D-4'-Phosphopantothenate => H+ + Diphosphate + AMP + N-((R)-4-Phosphopantothenoyl)-L-cysteine in the cytosol. 4'-Phosphopantothenate:L-cysteine ligase (EC 6.3.2, 6.3.2.5), no gene assigned.
Subsystem: CoA Biosynthesis

- Carbon monoxide [extracellular space] <=> Carbon monoxide [periplasm]. co transport via diffusion (extracellular to periplasm), no gene assigned.
Subsystem: Transport, extracellular

- H2O + L-Arginine => Urea + Ornithine in the cytosol. arginase (EC 3.5.3.1), no gene assigned.
Subsystem: Urea cycle/amino group metabolism

- ATP + D-Ribulose 5-phosphate => ADP + H+ + D-Ribulose 1,5-bisphosphate in the cytosol. phosphoribulokinase (EC 2.7.1.19), no gene assigned.
Subsystem: Calvin cycle/Pentose phosphate pathway

- Dihydroneopterin => Glycolaldehyde + 2-Amino-4-hydroxy-6-hydroxymethyl-7,8-dihydropteridine in the cytosol. dihydroneopterin aldolase, no gene assigned.
- 4-Aminobenzoate + 2-Amino-4-hydroxy-6-hydroxymethyl-7,8-dihydropteridine => H2O + Dihydropteroate in the cytosol. Dihydropteroate synthase, no gene assigned.
Subsystem: Folate biosynthesis

- ATP + H2O => ADP + Phosphate + H+ in the cytosol. Nucleoside-triphosphatase (ATP) (EC 3.6.1.15, 3.6.1.3, 3.6.1.5), no gene assigned.
Subsystem: Biomass and maintenance functions

- H+ + UTP + D-Glucose 1-phosphate <=> Diphosphate + UDPglucose in the cytosol. UTP-glucose-1-phosphate uridylyltransferase, no gene assigned.
- ATP + D-Galactose => ADP + H+ + alpha-D-Galactose 1-phosphate in the cytosol. galactokinase, no gene assigned.
Subsystem: Galactose metabolism

- CO2 + 5-amino-1-(5-phospho-D-ribosyl)imidazole <=> H+ + 5-amino-1-(5-phospho-D-ribosyl)imidazole-4-carboxylate in the cytosol. phosphoribosylaminoimidazole carboxylase (EC 4.1.1.21), no gene assigned.
Subsystem: IMP Biosynthesis

- ATP [cytosol] + H2O [cytosol] + Urea [periplasm] => ADP [cytosol] + H+ [cytosol] + Phosphate [cytosol] + Urea [cytosol]. Urea transport via ABC system (periplasm), no gene assigned.
Subsystem: Transport, ABC system

- H+ + L-Threonine O-3-phosphate => CO2 + D-1-Aminopropan-2-ol O-phosphate in the cytosol. threonine-phosphate decarboxylase, no gene assigned.
Subsystem: Vitamin B12 metabolism

- ATP + H+ + Pantetheine 4'-phosphate <=> Diphosphate + Dephospho-CoA in the cytosol. pantetheine-phosphate adenylyltransferase, no gene assigned.
Subsystem: COA SYNTHESIS

- Nicotinamide adenine dinucleotide + H2O + Indole-3-acetaldehyde => 2 H+ + Nicotinamide adenine dinucleotide - reduced + Indole-3-acetate in the cytosol. aldehyde dehydrogenase (indole-3-acetaldehyde, NAD) (EC 1.2.1.3), no gene assigned.
Subsystem: Tryptophan metabolism

- ATP + D-Alanyl-D-alanine + Reduced ferredoxin + UDP-N-acetylmuramoyl-L-alanyl-gamma-D-glutamyl-L-lysine => ADP + Phosphate + Oxidized ferredoxin + UDP-N-acetylmuramoyl-L-alanyl-gamma-D-glutamyl-L-lysyl-D-alanyl-D-alanine in the cytosol. UDP-N-acetylmuramoyl-L-alanyl-D-glutamyl-L-lysyl-D-alanyl-D-alanine synthetase (gamma-glutamate) (EC 6.3.2.10), no gene assigned.
Subsystem: Peptidoglycan Metabolism

- Hydrogen peroxide + 2 Reduced glutathione <=> 2 H2O + Oxidized glutathione in the cytosol. glutathione peridoxase, no gene assigned.
- H2O + Reduced glutathione => L-Glutamate + Cys-Gly in the cytosol. glutathione hydralase (periplasmic) (EC 3.4.19, 3.4.19.13), no gene assigned.
Subsystem: Glutathione metabolism

- Nicotinamide adenine dinucleotide + 3-Phospho-D-glycerate => H+ + Nicotinamide adenine dinucleotide - reduced + 3-Phosphohydroxypyruvate in the cytosol. phosphoglycerate dehydrogenase reversible (EC 1.1.1.95), no gene assigned.
- 5,6,7,8-Tetrahydrofolate + L-Serine <=> H2O + Glycine + 5,10-Methylenetetrahydrofolate in the cytosol. glycine hydroxymethyltransferase, reversible (EC 2.1.2.1), no gene assigned.
Subsystem: Glycine and Serine Metabolism

- ATP + H2O + Co2+ + Hydrogenobyrinate a,c diamide => ADP + 2 H+ + Phosphate + Cob(II)yrinate a,c diamide in the cytosol. cobaltochelatase (EC 6.6.1.2), no gene assigned.
Subsystem: Cofactor and Prosthetic Group Biosynthesis, Porphyrin and Chlorophyll Metabolism

- L-Glutamate 1-semialdehyde => 5-Amino-4-oxopentanoate in the cytosol. glutamate-1-semialdehyde aminotransferase, no gene assigned.
Subsystem: Heme synthesis

- D-Glucose 6-phosphate => 1D-myo-Inositol 1-phosphate in the cytosol. myo-Inositol-1-phosphate synthase (EC 5.5.1.4), no gene assigned.
Subsystem: Inositol phosphate metabolism

- 3 H+ + 3 Nicotinamide adenine dinucleotide phosphate - reduced + Geranylgeranyl diphosphate => 3 Nicotinamide adenine dinucleotide phosphate + Phytyl diphosphate in the cytosol. geranylgeranyl diphosphate reductase (EC 1.3.1.83), no gene assigned.
Subsystem: Terpenoid Biosynthesis

- chorismate + Ammonium => H+ + Pyruvate + H2O + Anthranilate in the cytosol. Anthranilate synthase 2 (EC 4.1.3.27), no gene assigned.
Subsystem: Phenylalanine, tyrosine and tryptophan biosynthesis

- Nicotinamide adenine dinucleotide + H2O + D-Glyceraldehyde <=> 2 H+ + Nicotinamide adenine dinucleotide - reduced + (R)-Glycerate in the cytosol. D-Glyceraldehyde dehydrogenase (EC 1.2.1.3), no gene assigned.
Subsystem: Glycerolipid metabolism

- S-Adenosyl-L-methionine + Demethylphylloquinone => H+ + S-Adenosyl-L-homocysteine + Phylloquinone in the cytosol. demethylphylloquinone methyltransferase (EC 2.1.1.163), no gene assigned.
Subsystem: Phylloquinone biosynthesis

- L-Serine => Pyruvate + Ammonium in the cytosol. L-serine ammonia-lyase (EC 4.3.1.15, 4.3.1.17, 4.3.1.19), no gene assigned.
Subsystem: Glycine, serine and threonine metabolism

- Acetyl-CoA + L-Serine => Coenzyme A + O-Acetyl-L-serine in the cytosol. serine O-acetyltransferase, irreversible, no gene assigned.
Subsystem: Methionine and cysteine metabolism

- ATP + Glycine + 5-Phospho-beta-D-ribosylamine => ADP + H+ + Phosphate + N1-(5-Phospho-D-ribosyl)glycinamide in the cytosol. phosphoribosylglycinamide synthetase, no gene assigned.
- ATP + L-Aspartate + 5-amino-1-(5-phospho-D-ribosyl)imidazole-4-carboxylate <=> ADP + H+ + Phosphate + (S)-2-[5-Amino-1-(5-phospho-D-ribosyl)imidazole-4-carboxamido]succinate in the cytosol. phosphoribosylaminoimidazolesuccinocarboxamide synthase, no gene assigned.
Subsystem: Purine synthesis

- 2 H+ + H2O + Urea => CO2 + 2 Ammonium in the cytosol. urease (EC 3.5.1.5), no gene assigned.
Subsystem: UREA CYCLE

- H+ + Oxalate => CO2 + Formate in the cytosol. oxalate decarboxylase (EC 4.1.1.2), no gene assigned.
Subsystem: Photorespiration/Glyoxylate Degredation

- O2 [thylakoid lumen] <=> O2 [cytosol]. O2 transport (diffusion), lumen, no gene assigned.
- H2O [thylakoid lumen] <=> H2O [cytosol]. H2O transport via diffusion (tilacoid), no gene assigned.
Subsystem: Transport: Thylakoid Membrane

- H2O + UDP-N-acetyl-D-glucosamine <=> H+ + UDP + N-Acetyl-D-mannosamine in the cytosol. UDP-N-acetyl-D-glucosamine 2-epimerase (Hydrolysis) (EC 3.2.1.183, 5.1.3.14, 5.1.3.7), no gene assigned.
Subsystem: Aminosugar metabolism

- (S)-2-Acetolactate + H+ <=> CO2 + R-Acetoin in the cytosol. Acetolactate decarboxylase (EC 4.1.1.5), no gene assigned.
Subsystem: Carbohydrate Metabolism